Cardiolipin Biosynthesis CL(14:1(9Z)/14:1(11Z)/16:1(11Z)/24:1(9Z)) (SMP0009581, PW010439)

Organism: Saccharomyces cerevisiae
Category: Metabolite Pathway / Metabolic

Description:
The biosynthesis of cardiolipin (CL) begins in the endoplasmic reticulum. Glycerone phosphate interacts with an NADPH resulting in the release of NADP and glycerol 3-phosphate. Glycerol 3-phosphate reacts with glycerol-3-phosphate O-acyltransferase resulting in the release of 1-acyl-sn-glycerol 3-phosphate (lysophosphatidic acid or LysoPA). The resulting compound reacts with an acyl-CoA via lysophosphatidate acyltransferase, resulting in the release of a phosphatidic acid (PA or 1,2-diacyl-sn-glycerol 3-phosphate). Phosphatidic acid is transported to the mitochondrial outer membrane. Once in, it gets transported into the mitochondrial inner membrane. The phosphatidic acid reacts with cytidine triphosphate through a phosphatidate cytidyltransferase resulting in the release of a CDP-diacylglycerol (CDP-DG). The resulting compound reacts with a glycerol 3-phosphate through a CDP-diacylglycerol-glycerol-3-phosphate 3-phosphatidyltransferase resulting in the release of cytidine monophosphate and phosphatidylglycerophosphate (PGP). PGP reacts with phosphatidylglycerophosphatase GEP4 resulting in the release of phosphatidylglycerol (PG). PG reacts with a CDP-DG through a cardiolipin synthase resulting in the release of CL and cytidine monophosphate. Cardiolipin remodelling begins with the removal of an acyl chain to form 1-monolysocardiolipin (1-MLCL) via the lipase Cld1p. This is followed by the enzyme Taz1p transferring an acyl chain from a phospholipid (e.g. phosphatidylcholine) to reform cardiolipin.

Steps:
1. Hydrogen Ion + Glycerone phosphate + NADPH => NADP + Glycerol 3-phosphate
2. (2E)-Hexadecenoyl-CoA + Glycerol 3-phosphate => Coenzyme A + 1-palmitoylglycerol 3-phosphate; catalysed by Glycerol-3-phosphate O-acyltransferase (GPT2, SCT1)
3. Palmityl-CoA + 1-palmitoylglycerol 3-phosphate => Coenzyme A + PA(14:1(9Z)/14:1(11Z)); catalysed by oleoyl-CoA: lysophosphatidate acyltransferase (LOA1, ALE1, TGL4, SLC1, TGL5)
4. Transport: PA(14:1(9Z)/14:1(11Z)) [Endoplasmic Reticulum] => PA(14:1(9Z)/14:1(11Z)) [Mitochondrial Outer Membrane]; transporter: ERMES COMPLEX (MMM1, MDM12, MDM10, MDM34)
5. Transport: PA(14:1(9Z)/14:1(11Z)) [Mitochondrial Outer Membrane] => PA(14:1(9Z)/14:1(11Z)) [Inner Membrane]; transporter: Ups1/Mdm35p heterodimer (UPS1, MDM35)
6. Cytidine triphosphate + Hydrogen Ion + PA(14:1(9Z)/14:1(11Z)) => CDP-DG(14:1(9Z)/14:1(11Z)) + Pyrophosphate; catalysed by Phosphatidate cytidylyltransferase (CDS1, TAM41); EC 2.7.7.41
7. CDP-DG(14:1(9Z)/14:1(11Z)) + Glycerol 3-phosphate => Cytidine monophosphate + PGP(16:0/16:0) + Hydrogen Ion; catalysed by CDP-diacylglycerol--glycerol-3-phosphate 3-phosphatidyltransferase (PGS1); EC 2.7.8.5
8. Water + PGP(16:0/16:0) => PG(16:0/16:0) + Phosphate; catalysed by Phosphatidylglycerophosphatase GEP4, mitochondrial (GEP4); EC 3.1.3.27
9. PG(16:0/16:0) + CDP-DG(16:1(11Z)/24:1(9Z)) => Cytidine monophosphate + CL(14:1(9Z)/14:1(11Z)/16:1(11Z)/24:1(9Z)) + Hydrogen Ion; catalysed by Cardiolipin synthase (CMP-forming) (CRD1); EC 2.7.8.41
10. CL(14:1(9Z)/14:1(11Z)/16:1(11Z)/24:1(9Z)) => CL(14:1(9Z)/14:1(11Z)/16:1(11Z)/24:1(9Z)) (the change is not specified)
11. CL(14:1(9Z)/14:1(11Z)/16:1(11Z)/24:1(9Z)) => 1-MLCL(0:0/16:0/16:0/16:0); catalysed by lipase Cldp1 (CENPK1137D_3078)
12. 1-MLCL(0:0/16:0/16:0/16:0) => 2-MLCL(16:0/16:0/16:0/0:0)
13. 2-MLCL(16:0/16:0/16:0/0:0) => 2-MLCL(16:0/16:0/16:0/0:0) (the change is not specified)
14. 2-MLCL(16:0/16:0/16:0/0:0) => CL(14:1(9Z)/14:1(11Z)/16:1(11Z)/24:1(9Z)); catalysed by transacylase Taz1p (CENPK1137D_1833)

Proteins:
Glycerol-3-phosphate O-acyltransferase 2 (GPT2, P36148); Glycerol-3-phosphate O-acyltransferase 1 (SCT1, P32784); acyl-CoA:lyso-phospholipid acyltransferase (ALE1, Q08548); Probable 1-acyl-sn-glycerol-3-phosphate acyltransferase (SLC1, P33333); Lipase 4 (TGL4, P36165); Lysophosphatidic acid:oleoyl-CoA acyltransferase 1 (LOA1, Q06508); Lipase 5 (TGL5, Q12043); CDP-diacylglycerol--glycerol-3-phosphate 3-phosphatidyltransferase (PGS1, P25578); Phosphatidate cytidylyltransferase, mitochondrial (TAM41, P53230); Phosphatidylglycerophosphatase GEP4, mitochondrial (GEP4, P38812); Protein UPS1, mitochondrial (UPS1, Q05776); Mitochondrial distribution and morphology protein 34 (MDM34, P53083); Phosphatidate cytidylyltransferase (CDS1, P38221); Mitochondrial distribution and morphology protein 35 (MDM35, O60200); Maintenance of mitochondrial morphology protein 1 (MMM1, P41800); Mitochondrial distribution and morphology protein 10 (MDM10, P18409); Mitochondrial distribution and morphology protein 12 (MDM12, Q92328); Cardiolipin synthase (CMP-forming) (CRD1, Q07560); lipase Cldp1 (CENPK1137D_3078, N1P9W4); transacylase Taz1p (CENPK1137D_1833, N1NWI7)

Metabolites:
(2E)-Hexadecenoyl-CoA; 1-MLCL(0:0/16:0/16:0/16:0); 1-palmitoylglycerol 3-phosphate; 2-MLCL(16:0/16:0/16:0/0:0); CDP-DG(14:1(9Z)/14:1(11Z)); CDP-DG(16:1(11Z)/24:1(9Z)); CL(14:1(9Z)/14:1(11Z)/16:1(11Z)/24:1(9Z)); Coenzyme A; Cytidine monophosphate; Cytidine triphosphate; Glycerol 3-phosphate; Glycerone phosphate; Hydrogen Ion; NADP; NADPH; PA(14:1(9Z)/14:1(11Z)); PG(16:0/16:0); PGP(16:0/16:0); Palmityl-CoA; Phosphate; Pyrophosphate; Water

References:
PMID 8196651, PMID 7961476, PMID 15210723, PMID 7476212, PMID 8789261, PMID 9169874, PMID 11544256, PMID 8196765, PMID 24374639, PMID 7608137, PMID 1332308, PMID 8972579, PMID 8203164